Path2Models BMID000000142023: Valine, leucine and isoleucine biosynthesis
Organism: Lactobacillus rhamnosus (strain ATCC 53103 / GG)
12 reactions and 6 genes.
The model assigns no subsystems; reactions are grouped by the KEGG pathway of their KEGG reaction, so a group may be only a fragment of its pathway. Arrows are two-way because the pipeline did not curate directions.

- 2,3-dihydroxy-3-methylbutanoate <=> H2O + 3-methyl-2-oxobutanoate in the intracellular. 2,3-Dihydroxy-3-methylbutanoate hydro-lyase (EC 4.2.1.9), no gene assigned.
- 3-methyl-2-oxobutanoate + L-glutamate <=> L-valine zwitterion + 2-oxoglutarate in the intracellular. L-Valine:2-oxoglutarate aminotransferase (EC 2.6.1.42, 2.6.1.6), encoded by LGG_02028 or MetaCyc_GCGS_2005_MONOMER.
- 2-oxoglutarate + L-isoleucine zwitterion <=> (S)-3-methyl-2-oxovalerate + L-glutamate in the intracellular. L-Isoleucine:2-oxoglutarate aminotransferase (EC 2.6.1.42, 2.6.1.67), encoded by LGG_02028 or MetaCyc_GCGS_2005_MONOMER.
- H2O + L-isoleucine zwitterion + NAD(+) <=> H(+) + NADH(2-) + NH4(+) + (S)-3-methyl-2-oxovalerate in the intracellular. L-Isoleucine:NAD+ oxidoreductase(deaminating) (EC 1.4.1.9), encoded by LGG_02028.
- H2O + (S)-3-methyl-2-oxovalerate <=> (2R,3R)-2,3-dihydroxy-3-methylpentanoate in the intracellular. (R)-2,3-Dihydroxy-3-methylpentanoate hydro-lyase (EC 4.2.1.9), no gene assigned.
- H(+) + NADH(2-) + NH4(+) + 4-methyl-2-oxopentanoate <=> L-leucine zwitterion + H2O + NAD(+) in the intracellular. L-leucine:NAD+ oxidoreductase (deaminating) (EC 1.4.1.9), encoded by LGG_02028.
- 4-methyl-2-oxopentanoate + L-glutamate <=> L-leucine zwitterion + 2-oxoglutarate in the intracellular. L-Leucine:2-oxoglutarate aminotransferase (EC 2.6.1.42, 2.6.1.6, 2.6.1.67), encoded by LGG_02028 or MetaCyc_GCGS_2005_MONOMER.
- H(+) + NADH(2-) + NH4(+) + 3-methyl-2-oxobutanoate <=> L-valine zwitterion + H2O + NAD(+) in the intracellular. L-Valine:NAD+ oxidoreductase(deaminating) (EC 1.4.1.23, 1.4.1.9), encoded by LGG_02028.
- 3-methyl-2-oxobutanoate + L-alanine zwitterion <=> L-valine zwitterion + pyruvate in the intracellular. L-Valine:pyruvate aminotransferase (EC 2.6.1.66), encoded by LGG_02028.
- H(+) + 2-oxobutanoate + pyruvate <=> (S)-2-hydroxy-2-ethyl-3-oxobutanoate + CO(2) in the intracellular. pyruvate:2-oxobutanoate acetaldehydetransferase (decarboxylating) (EC 2.2.1.6, 4.1.3.18), encoded by LGG_01899 or MetaCyc_GCGS_1877_MONOMER.
- H(+) + 2 pyruvate <=> CO(2) + 2-acetyllactate in the intracellular. pyruvate:pyruvate acetaldehydetransferase (decarboxylating) (EC 2.2.1.6, 4.1.3.18), encoded by LGG_01899 or MetaCyc_GCGS_1877_MONOMER.
- NH4(+) + 2-oxobutanoate <=> L-threonine zwitterion in the intracellular. L-threonine ammonia-lyase (2-oxobutanoate-forming) (EC 4.3.1.19), encoded by MetaCyc_GCGS_1205_MONOMER or MetaCyc_GCGS_1206_MONOMER.